Cardiolipin Biosynthesis CL(15:0/15:0/15:0/25:1(11Z)) (PW011381)

Organism: Saccharomyces cerevisiae S288C
Source: YMDB

Proteins
Probable 1-acyl-sn-glycerol-3-phosphate acyltransferase (SLC1, YDL052C, P33333); Glycerol-3-phosphate O-acyltransferase 1 (GPT1, YBL011W, P32784); Glycerol-3-phosphate O-acyltransferase 2 (GPT2, YKR067W, P36148); Lysophospholipid acyltransferase (ALE1, YOR175C, Q08548); CDP-diacylglycerol--glycerol-3-phosphate 3-phosphatidyltransferase (PGS1, YCL004W, P25578); Phosphatidate cytidylyltransferase (CDS1, YBR029C, P38221); Cardiolipin synthase (CRD1, YDL142C, Q07560); Lipase 5 (TGL5, YOR081C, Q12043); Lipase 4 (TGL4, YKR089C, P36165); Phosphatidylglycerophosphatase GEP4, mitochondrial (GEP4, YHR100C, P38812); Taz1p (N1NWI7); Cld1p (N1P9W4); Mitochondrial distribution and morphology protein 35 (MDM35, YKL053C-A, O60200); Mitochondrial distribution and morphology protein 10 (MDM10, YAL010C, P18409); Maintenance of mitochondrial morphology protein 1 (MMM1, YLL006W, P41800); Mitochondrial distribution and morphology protein 34 (MDM34, YGL219C, P53083); Phosphatidate cytidylyltransferase, mitochondrial (TAM41, YGR046W, P53230); Protein UPS1, mitochondrial (UPS1, YLR193C, Q05776); Lysophosphatidic acid:oleoyl-CoA acyltransferase 1 (LOA1, YPR139C, Q06508); Mitochondrial distribution and morphology protein 12 (MDM12, YOL009C, Q92328)

Metabolites
Coenzyme A; Glycerol 3-phosphate; Pyrophosphate; LPA(16:0/0:0); Cytidine triphosphate; Palmityl-CoA; Dihydroxyacetone phosphate; Cytidine monophosphate; NADPH; NADP; hexadec-2-enoyl-CoA; palmitoyl-CoA; hydron; water; phosphate; PA(16:0/16:1(9Z)); CL(15:0/15:0/15:0/25:1(11Z)); 1-MLCL(0:0/15:0/15:0/15:0); 2-MLCL(15:0/15:0/15:0/0:0); CDP-DG(15:0/15:0); CDP-DG(15:0/25:1(11Z)); PA(15:0/15:0); PGP(15:0/15:0); PG(15:0/15:0); Glycerone phosphate

Reactions of these enzymes among the pathway's metabolites
1. PA(15:0/15:0) + Hydrogen Ion + Cytidine triphosphate => Pyrophosphate + CDP-DG(15:0/15:0); enzyme: Phosphatidate cytidylyltransferase (CDS1), Phosphatidate cytidylyltransferase, mitochondrial (TAM41)
2. CDP-DG(15:0/15:0) + Glycerol 3-phosphate => PGP(15:0/15:0) + Hydrogen Ion + Cytidine monophosphate; enzyme: CDP-diacylglycerol--glycerol-3-phosphate 3-phosphatidyltransferase (PGS1)
3. PGP(15:0/15:0) + Water => Phosphate + PG(15:0/15:0); enzyme: Phosphatidylglycerophosphatase GEP4, mitochondrial (GEP4)
4. PG(15:0/15:0) + CDP-DG(15:0/25:1(11Z)) => Cytidine monophosphate + Hydrogen Ion + CL(15:0/15:0/15:0/25:1(11Z)); enzyme: Cardiolipin synthase (CRD1)
5. CL(15:0/15:0/15:0/25:1(11Z)) => 1-MLCL(0:0/15:0/15:0/15:0); enzyme: Cld1p (N1P9W4)
6. 2-MLCL(15:0/15:0/15:0/0:0) => CL(15:0/15:0/15:0/25:1(11Z)); enzyme: Taz1p (N1NWI7)